Organism: Bos taurus
Category: Metabolite Pathway / Metabolic
Propagated by homology from SMP0035104

Description:
A triglyceride (TG, triacylglycerol, TAG, or triacylglyceride) is an ester derived from glycerol and three fatty acids. Triglycerides are the main constituents of body fat in humans and other animals, as well as vegetable fat. They are also present in the blood to enable the bidirectional transference of adipose fat and blood glucose from the liver, and are a major component of human skin oils. (Wikipedia) De novo biosynthesis of triglycerides is also known as the phosphatidic acid pathway, and it is mainly associated with the liver and adipose tissue. All membrane-localized enzymes are coloured dark green in the image. First, dihydroxyacetone phosphate (or glycerone phosphate) from glycolysis is used by the cytosolic enzyme glycerol-3-phosphate dehydrogenase [NAD(+)] to synthesize sn-glycerol 3-phosphate. Second, the mitochondrial outer membrane enzyme glycerol-3-phosphate acyltransferase esterifies an acyl-group to the sn-1 position of sn-glycerol 3-phosphate to form 1-acyl-sn-glycerol 3-phosphate (lysophosphatidic acid or LPA). The next three steps are localized to the endoplasmic reticulum membrane. The enzyme 1-acyl-sn-glycerol-3-phosphate acyltransferase converts LPA into phosphatidic acid (1,2-diacyl-sn-glycerol 3-phosphate) by esterifying an acyl-group to the sn-2 position of the glycerol backbone. Next, magnesium-dependent phosphatidate phosphatase catalyzes the conversion of phosphatidic acid into diacylglycerol. Last, the enzyme diacylglycerol O-acyltransferase synthesizes triacylglycerol from diacylglycerol and a fatty acyl-CoA.

Proteins:
Glycerol-3-phosphate dehydrogenase [NAD(+)], cytoplasmic (GPD1, Q5EA88)

Metabolites:
Coenzyme A; DG(20:3(8Z,11Z,14Z)/20:2(11Z,14Z)/0:0); Dihomo-γ-Linolenoyl-CoA; Dihydroxyacetone phosphate; Docosadienoyl-CoA; Eicosadienoyl-CoA; Glycerol 3-phosphate; Hydrogen Ion; LysoPA(20:3(8Z,11Z,14Z)/0:0); NAD; NADH; PA(20:3(8Z,11Z,14Z)/20:2(11Z,14Z)); Phosphate; TG(20:3(8Z,11Z,14Z)/20:2(11Z,14Z)/22:2(13Z,16Z)); Water

Reactions among these elements:
1. Dihydroxyacetone phosphate + NADH => Glycerol 3-phosphate + NAD; enzyme: Glycerol-3-phosphate dehydrogenase [NAD(+)], cytoplasmic (GPD1)
2. Dihomo-γ-Linolenoyl-CoA + Glycerol 3-phosphate => Coenzyme A + LysoPA(20:3(8Z,11Z,14Z)/0:0); enzyme: Glycerol-3-phosphate acyltransferase (GNPAT)
3. LysoPA(20:3(8Z,11Z,14Z)/0:0) + Eicosadienoyl-CoA => Coenzyme A + PA(20:3(8Z,11Z,14Z)/20:2(11Z,14Z)); enzyme: 1-Acyl-sn-glycerol-3-phosphate acyltransferase
4. PA(20:3(8Z,11Z,14Z)/20:2(11Z,14Z)) + Water => DG(20:3(8Z,11Z,14Z)/20:2(11Z,14Z)/0:0) + Phosphate; enzyme: Phosphatidate phosphatase
5. DG(20:3(8Z,11Z,14Z)/20:2(11Z,14Z)/0:0) + Docosadienoyl-CoA => TG(20:3(8Z,11Z,14Z)/20:2(11Z,14Z)/22:2(13Z,16Z)) + Coenzyme A; enzyme: Diacylglycerol O-acyltransferase

References:
PMID 16305752, PMID 16276094, PMID 11860120, PMID 19393038, PMID 11827942, PMID 12077321

Pathway: De Novo Triacylglycerol Biosynthesis TG(20:3(8Z,11Z,14Z)/20:2(11Z,14Z)/22:2(13Z,16Z)) (SMP0160668)